KBase model GCF_000016825.1: Valine, leucine and isoleucine degradation
Organism: Limosilactobacillus reuteri subsp. reuteri JCM 1112 = DSM 20016
7 reactions and 2 genes.
The model file names no subsystems; reactions are grouped by the subsystem or pathway that their identifiers have in BiGG, VMH, KEGG or MetaCyc, so a group may be only a fragment of its pathway.

- NAD + 2-methyl-3-hydroxy-butyryl-CoA <-> NADH + H+ + 2-Methylacetoacetyl-CoA in the cytosol. (2S,3S)-3-hydroxy-2-methylbutanoyl-CoA:NAD+ oxidoreductase (EC 1.1.1.178, 1.1.1.35), encoded by LREU_RS00525.
- Acetyl-CoA + Propionyl-CoA <-> CoA + 2-Methylacetoacetyl-CoA in the cytosol. acetyl-CoA:propanoyl-CoA 2-C-acetyltransferase (EC 2.3.1.16, 2.3.1.9), encoded by LREU_RS00270.
- NADH + NH3 + H+ + 4MOP -> H2O + NAD + L-Leucine in the cytosol. L-leucine:NAD+ oxidoreductase(deaminating) (EC 1.4.1.9), no gene assigned.
- 2-methyl-3-hydroxy-butyryl-CoA -> H2O + Tiglyl-CoA in the cytosol. (2S,3S)-3-Hydroxy-2-methylbutanoyl-CoA hydro-liase (EC 4.2.1.17), no gene assigned.
- NADH + NH3 + H+ + 3-Methyl-2-oxobutanoate -> H2O + NAD + L-Valine in the cytosol. L-Valine:NAD+ oxidoreductase(deaminating) (EC 1.4.1.-, 1.4.1.23, 1.4.1.9), no gene assigned.
- HMG-CoA -> H2O + 3-Methylglutaconyl-CoA in the cytosol. (S)-3-Hydroxy-3-methylglutaryl-CoA hydro-lyase (trans-3-methylglutaconyl-CoA-forming) (EC 4.2.1.18), no gene assigned.
- ADP + Phosphate + H+ + 3-Methylglutaconyl-CoA -> ATP + H2CO3 + Dimethylacryloyl-CoA in the cytosol. 3-Methylcrotonoyl-CoA:carbon-dioxide ligase (ADP-forming) (EC 6.4.1.4), no gene assigned.